One subsystem of BiGGr 469008_91, a genome-scale metabolic model of Escherichia coli BL21(DE3) (genome 469008.91): 132 reactions and 106 genes (part 1 of 2).
The model file names no subsystems; reactions are grouped by the subsystem or pathway that their identifiers have in BiGG, VMH, KEGG or MetaCyc, so a group may be only a fragment of its pathway.

reaction | equation | compartment | EC | gene rule | PMID
N-acetylmuramate transport via diffusion (extracellular to periplasm) | N-Acetylmuramate [extracellular space] → N-Acetylmuramate [periplasm] | several | - | EBJEKACP_00247 or EBJEKACP_00962 or EBJEKACP_01384 or EBJEKACP_02147 | -
N-acetylmuramate transport via PEP:Pyr PTS (periplasm) | N-Acetylmuramate [periplasm] + phosphonatoenolpyruvate [cytosol] → N-acetyl-beta-muramate 6-phosphate [cytosol] + pyruvate [cytosol] | several | - | EBJEKACP_02330 and EBJEKACP_02329 and EBJEKACP_02328 and EBJEKACP_02342 | -
Nitrate reductase (Ubiquinol-8) | nitrate [periplasm] + ubiquinol-8 [cytosol] → water [periplasm] + nitrite [periplasm] + ubiquinone-8 [cytosol] | several | - | EBJEKACP_02136 and EBJEKACP_02133 and EBJEKACP_02135 and EBJEKACP_02137 and EBJEKACP_02134 | -
Nitrite Reductase (Menaquinole-8, periplasm) | 2 hydron [periplasm] + 3 menaquinol-8 [cytosol] + nitrite [periplasm] → 2 water [periplasm] + 3 menaquinone-8 [cytosol] + ammonium [periplasm] | several | - | EBJEKACP_04015 and EBJEKACP_04016 and EBJEKACP_04017 and EBJEKACP_04018 | -
DsbA protein reoxidation reaction (anaerobic) | Periplasmic protein disulfide isomerase I (reduced) [periplasm] + menaquinone-8 [cytosol] → Periplasmic protein disulfide isomerase I (oxidized) [periplasm] + menaquinol-8 [cytosol] | several | - | EBJEKACP_01190 and EBJEKACP_03795 | -
Nitrate reductase (Menaquinol-8) (periplasm) | 2 hydron [cytosol] + menaquinol-8 [cytosol] + nitrate [cytosol] → water [cytosol] + 2 hydron [periplasm] + menaquinone-8 [cytosol] + nitrite [cytosol] | several | - | (EBJEKACP_01460 and EBJEKACP_01461 and EBJEKACP_01459 and EBJEKACP_01458) or (EBJEKACP_01234 and EBJEKACP_01237 and EBJEKACP_01236 and EBJEKACP_01235) | -
Coprogen transport via ton system (extracellular) | Coprogen [extracellular space] + hydron [periplasm] → Coprogen [periplasm] + hydron [cytosol] | several | - | EBJEKACP_01128 and EBJEKACP_01260 and EBJEKACP_02904 and EBJEKACP_02905 | -
Coprogen transport via ABC system (periplasm) | ATP(4-) [cytosol] + Coprogen [periplasm] + water [cytosol] → ADP(3-) [cytosol] + Coprogen [cytosol] + hydron [cytosol] + hydrogenphosphate [cytosol] | several | - | EBJEKACP_00151 and EBJEKACP_00153 and EBJEKACP_00152 | -
Nitrate reductase (Ubiquinol-8) (periplasm) | 2 hydron [cytosol] + nitrate [cytosol] + ubiquinol-8 [cytosol] → water [cytosol] + 2 hydron [periplasm] + nitrite [cytosol] + ubiquinone-8 [cytosol] | several | - | (EBJEKACP_01460 and EBJEKACP_01461 and EBJEKACP_01459 and EBJEKACP_01458) or (EBJEKACP_01234 and EBJEKACP_01237 and EBJEKACP_01236 and EBJEKACP_01235) | -
Ferric-dicitrate transport via ton system (extracellular) | Fe(III)dicitrate [extracellular space] + hydron [periplasm] → Fe(III)dicitrate [periplasm] + hydron [cytosol] | several | - | EBJEKACP_01260 and EBJEKACP_02904 and EBJEKACP_02905 and EBJEKACP_04237 | -
Iron transport from ferric-dicitrate via ABC system (periplasm) | ATP(4-) [cytosol] + Fe(III)dicitrate [periplasm] + water [cytosol] → ADP(3-) [cytosol] + 2 citrate(3-) [cytosol] + iron(3+) [cytosol] + hydron [cytosol] + hydrogenphosphate [cytosol] | several | - | EBJEKACP_04233 and EBJEKACP_04234 and EBJEKACP_04235 and EBJEKACP_04236 | -
thymidine transport in via proton symport (periplasm) | hydron [periplasm] + thymidine [periplasm] ⇌ hydron [cytosol] + thymidine [cytosol] | several | - | GAP | -
adenosine transport in via proton symport (periplasm) | adenosine [periplasm] + hydron [periplasm] ⇌ adenosine [cytosol] + hydron [cytosol] | several | - | GAP | -
cytidine transport in via proton symport (periplasm) | cytidine [periplasm] + hydron [periplasm] ⇌ cytidine [cytosol] + hydron [cytosol] | several | - | GAP | -
Fe-enterobactin transport via ton system (extracellular) | Fe-enterobactin [extracellular space] + hydron [periplasm] → Fe-enterobactin [periplasm] + hydron [cytosol] | several | - | EBJEKACP_00543 and EBJEKACP_01260 and EBJEKACP_02904 and EBJEKACP_02905 | -
Fe-enterobactin transport via ABC system (periplasm) | ATP(4-) [cytosol] + Fe-enterobactin [periplasm] + water [cytosol] → ADP(3-) [cytosol] + Fe-enterobactin [cytosol] + hydron [cytosol] + hydrogenphosphate [cytosol] | several | - | EBJEKACP_00549 and EBJEKACP_00552 and EBJEKACP_00550 and EBJEKACP_00548 | -
Ferroxamine (minus Fe3) secretion (to extracellular) | Ferroxamine minus Fe(3) [periplasm] + hydron [periplasm] → Ferroxamine minus Fe(3) [extracellular space] + hydron [cytosol] | several | - | - | -
Fe(III)hydroxamate unloaded secretion (extracellular) | Fe(III)hydoxamate, unloaded [periplasm] + hydron [periplasm] → Fe(III)hydoxamate, unloaded [extracellular space] + hydron [cytosol] | several | - | - | -
Ferroxamine (minus Fe3) secretion (to periplasm) | Ferroxamine minus Fe(3) [cytosol] + hydron [periplasm] → Ferroxamine minus Fe(3) [periplasm] + hydron [cytosol] | several | - | - | -
Ferrichrome (minus Fe) secretion (to periplasm) | Ferrichrome minus Fe(III) [cytosol] + hydron [periplasm] → Ferrichrome minus Fe(III) [periplasm] + hydron [cytosol] | several | - | - | -
Ferrichrome (minus Fe) secretion (to extracellular) | Ferrichrome minus Fe(III) [periplasm] + hydron [periplasm] → Ferrichrome minus Fe(III) [extracellular space] + hydron [cytosol] | several | - | - | -
Nitrite Reductase (Ubiquinole-8, periplasm) | 2 hydron [periplasm] + nitrite [periplasm] + 3 ubiquinol-8 [cytosol] → 2 water [periplasm] + ammonium [periplasm] + 3 ubiquinone-8 [cytosol] | several | - | EBJEKACP_04015 and EBJEKACP_04016 and EBJEKACP_04017 and EBJEKACP_04018 | -
GlcNAc-anhMurNAc tripeptide transport in via proton symport (periplasm) | N-Acetyl-D-glucosamine(anhydrous)N-Acetylmuramyl-tripeptide [periplasm] + hydron [periplasm] → N-Acetyl-D-glucosamine(anhydrous)N-Acetylmuramyl-tripeptide [cytosol] + hydron [cytosol] | several | - | EBJEKACP_00394 | -
GlcNAc-anhMurNAc tetrapeptide transport in via proton symport (periplasm) | N-Acetyl-D-glucosamine(anhydrous)N-Acetylmuramyl-tetrapeptide [periplasm] + hydron [periplasm] → N-Acetyl-D-glucosamine(anhydrous)N-Acetylmuramyl-tetrapeptide [cytosol] + hydron [cytosol] | several | - | EBJEKACP_00394 | -
GlcNAc-anhMurNAc transport in via proton symport (periplasm) | N-Acetyl-D-glucosamine(anhydrous)N-Acetylmuramic acid [periplasm] + hydron [periplasm] → N-Acetyl-D-glucosamine(anhydrous)N-Acetylmuramic acid [cytosol] + hydron [cytosol] | several | - | EBJEKACP_00394 | -
Coprogen unloaded secretion | Coprogen unloaded (no Fe(III)) [cytosol] + hydron [periplasm] → Coprogen unloaded (no Fe(III)) [periplasm] + hydron [cytosol] | several | - | - | -
Coprogen unloaded secretion (extracellular) | Coprogen unloaded (no Fe(III)) [periplasm] + hydron [periplasm] → Coprogen unloaded (no Fe(III)) [extracellular space] + hydron [cytosol] | several | - | - | -
Ferrichrome transport via ton system (extracellular) | Ferrichrome [extracellular space] + hydron [periplasm] → Ferrichrome [periplasm] + hydron [cytosol] | several | - | EBJEKACP_01260 and EBJEKACP_02904 and EBJEKACP_02905 and EBJEKACP_00150 | -
Ferrichrome transport via ABC system (periplasm) | ATP(4-) [cytosol] + Ferrichrome [periplasm] + water [cytosol] → ADP(3-) [cytosol] + Ferrichrome [cytosol] + hydron [cytosol] + hydrogenphosphate [cytosol] | several | - | EBJEKACP_00153 and EBJEKACP_00152 and EBJEKACP_00151 | -
Aerobactin transport via ton system (extracellular) | Aerobactin [extracellular space] + hydron [periplasm] → Aerobactin [periplasm] + hydron [cytosol] | several | - | - | -
Aerobactin transport via ABC system (periplasm) | Aerobactin [periplasm] + ATP(4-) [cytosol] + water [cytosol] → ADP(3-) [cytosol] + Aerobactin [cytosol] + hydron [cytosol] + hydrogenphosphate [cytosol] | several | - | EBJEKACP_00151 and EBJEKACP_00153 and EBJEKACP_00152 | -
Fe(III)hydroxamine transport via ton system (extracellular) | Fe(III)hydroxamate [extracellular space] + hydron [periplasm] → Fe(III)hydroxamate [periplasm] + hydron [cytosol] | several | - | EBJEKACP_01260 and EBJEKACP_02904 and EBJEKACP_02905 and EBJEKACP_00150 | -
Ferric-dicitrate transport via ABC system (periplasm) | ATP(4-) [cytosol] + Fe(III)hydroxamate [periplasm] + water [cytosol] → ADP(3-) [cytosol] + Fe(III)hydroxamate [cytosol] + hydron [cytosol] + hydrogenphosphate [cytosol] | several | - | EBJEKACP_00151 and EBJEKACP_00152 and EBJEKACP_00153 | -
Fe(III)hydroxamate unloaded secretion | Fe(III)hydoxamate, unloaded [cytosol] + hydron [periplasm] → Fe(III)hydoxamate, unloaded [periplasm] + hydron [cytosol] | several | - | - | -
Ferric 2,3-dihydroxybenzoylserine transport via ton system (extracellular) | Ferric 2,3-dihydroxybenzoylserine [extracellular space] + hydron [periplasm] → Ferric 2,3-dihydroxybenzoylserine [periplasm] + hydron [cytosol] | several | - | (EBJEKACP_01260 and EBJEKACP_02904 and EBJEKACP_02905 and EBJEKACP_00809) or (EBJEKACP_01260 and EBJEKACP_02904 and EBJEKACP_02905 and EBJEKACP_02087) | -
Ferroxamine transport via ton system (extracellular) | Generic ferrioxamine-Fe-III [extracellular space] + hydron [periplasm] → Generic ferrioxamine-Fe-III [periplasm] + hydron [cytosol] | several | - | EBJEKACP_00150 and EBJEKACP_01260 and EBJEKACP_02904 and EBJEKACP_02905 | -
Ferroxamine transport via ABC system (periplasm) | ATP(4-) [cytosol] + Generic ferrioxamine-Fe-III [periplasm] + water [cytosol] → ADP(3-) [cytosol] + Generic ferrioxamine-Fe-III [cytosol] + hydron [cytosol] + hydrogenphosphate [cytosol] | several | - | EBJEKACP_00152 and EBJEKACP_00153 and EBJEKACP_00151 | -
2,3-diaminopropionate transport in via proton symport | 2,3-diaminopropionate [periplasm] + hydron [periplasm] → 2,3-diaminopropionate [cytosol] + hydron [cytosol] | several | - | - | -
Fusidic acid transport via TolC system | Fusidic acid [periplasm] + hydron [periplasm] → Fusidic acid [extracellular space] + hydron [cytosol] | several | - | (EBJEKACP_00425 and EBJEKACP_02931 and EBJEKACP_00424) or (EBJEKACP_00425 and EBJEKACP_02931 and EBJEKACP_02373) | -
Fusidic acid transport via diffusion (extracellular to periplasm) | Fusidic acid [extracellular space] ⇌ Fusidic acid [periplasm] | several | - | EBJEKACP_02147 or EBJEKACP_00962 or EBJEKACP_01384 or EBJEKACP_00247 | -
Indole transport via proton symport, irreversible (periplasm) | hydron [periplasm] + 3H-indole [periplasm] → hydron [cytosol] + 3H-indole [cytosol] | several | - | EBJEKACP_03052 | -
1-O-methyl-Beta-D-glucuronate transport via proton symport (periplasm) | hydron [periplasm] + 1-O-methyl-Beta-D-glucuronate [periplasm] → hydron [cytosol] + 1-O-methyl-Beta-D-glucuronate [cytosol] | several | - | EBJEKACP_01603 | -
Nitrate reductase (Menaquinol-8) (periplasm) | menaquinol-8 [cytosol] + nitrate [periplasm] → water [periplasm] + menaquinone-8 [cytosol] + nitrite [periplasm] | several | - | EBJEKACP_02137 and EBJEKACP_02134 and EBJEKACP_02133 | -
L-ascorbate transport via PEP:Pyr PTS (periplasm) | L-ascorbic acid [periplasm] + phosphonatoenolpyruvate [cytosol] → L-ascorbate-6-phosphate [cytosol] + pyruvate [cytosol] | several | - | EBJEKACP_04144 and EBJEKACP_04142 and EBJEKACP_02328 and EBJEKACP_02329 and EBJEKACP_04143 | -
Maltotriose transport via diffusion (extracellular to periplasm) irreversible | Maltotriose [extracellular space] → Maltotriose [periplasm] | several | - | EBJEKACP_03977 | -
Maltotriose transport via ABC system (periplasm) | ATP(4-) [cytosol] + water [cytosol] + Maltotriose [periplasm] → ADP(3-) [cytosol] + hydron [cytosol] + Maltotriose [cytosol] + hydrogenphosphate [cytosol] | several | - | EBJEKACP_03974 and EBJEKACP_03976 and EBJEKACP_03973 and EBJEKACP_03972 | -
MaltotetraoseMaltotriose transport via diffusion (extracellular to periplasm) irreversible | Maltotetraose [extracellular space] → Maltotetraose [periplasm] | several | - | EBJEKACP_03977 | -
Maltotetraose transport via ABC system (periplasm) | ATP(4-) [cytosol] + water [cytosol] + Maltotetraose [periplasm] → ADP(3-) [cytosol] + hydron [cytosol] + Maltotetraose [cytosol] + hydrogenphosphate [cytosol] | several | - | EBJEKACP_03973 and EBJEKACP_03972 and EBJEKACP_03974 and EBJEKACP_03976 | -
MaltopentaoseMaltotriose transport via diffusion (extracellular to periplasm) irreversible | Maltopentaose [extracellular space] → Maltopentaose [periplasm] | several | - | EBJEKACP_03977 | -
Maltopentaose transport via ABC system (periplasm) | ATP(4-) [cytosol] + water [cytosol] + Maltopentaose [periplasm] → ADP(3-) [cytosol] + hydron [cytosol] + Maltopentaose [cytosol] + hydrogenphosphate [cytosol] | several | - | EBJEKACP_03976 and EBJEKACP_03972 and EBJEKACP_03973 and EBJEKACP_03974 | -
Thiosulfate transport via diffusion (extracellular to periplasm) | Thiosulfate [extracellular space] ⇌ Thiosulfate [periplasm] | several | - | EBJEKACP_00247 or EBJEKACP_00962 or EBJEKACP_01384 or EBJEKACP_02147 | -
Thiosulfate transport via ABC system (periplasm) | ATP(4-) [cytosol] + water [cytosol] + Thiosulfate [periplasm] → ADP(3-) [cytosol] + hydron [cytosol] + hydrogenphosphate [cytosol] + Thiosulfate [cytosol] | several | - | (EBJEKACP_02336 and EBJEKACP_02335 and EBJEKACP_02337 and EBJEKACP_03856) or (EBJEKACP_02335 and EBJEKACP_02338 and EBJEKACP_02337 and EBJEKACP_02336) | -
Lipid (cold) A transport via ABC system (periplasm) | ATP(4-) [cytosol] + water [cytosol] + Cold adapted KDO(2)-lipid (A) [cytosol] → ADP(3-) [cytosol] + hydron [cytosol] + Cold adapted KDO(2)-lipid (A) [periplasm] + hydrogenphosphate [cytosol] | several | - | EBJEKACP_00947 | -
Cold lipid A transport via ABC system (periplasm to extracellular) | ATP(4-) [cytosol] + water [cytosol] + Cold adapted KDO(2)-lipid (A) [periplasm] → ADP(3-) [cytosol] + hydron [cytosol] + Cold adapted KDO(2)-lipid (A) [extracellular space] + hydrogenphosphate [cytosol] | several | - | EBJEKACP_04208 and EBJEKACP_04207 and EBJEKACP_03090 and EBJEKACP_03092 and EBJEKACP_03091 and EBJEKACP_00056 and EBJEKACP_00605 | -
D-methionine transport via diffusion (extracellular to periplasm) | D-Methionine [extracellular space] ⇌ D-Methionine [periplasm] | several | - | EBJEKACP_00247 or EBJEKACP_00962 or EBJEKACP_01384 or EBJEKACP_02147 | -
D-methionine transport via ABC system (periplasm) | ATP(4-) [cytosol] + water [cytosol] + D-Methionine [periplasm] → ADP(3-) [cytosol] + hydron [cytosol] + D-Methionine [cytosol] + hydrogenphosphate [cytosol] | several | - | EBJEKACP_00199 and EBJEKACP_00200 and EBJEKACP_00198 | -
1,4-alpha-D-glucan transport via diffusion (extracellular to periplasm) irreversible | 1,4-alpha-D-glucan [extracellular space] → 1,4-alpha-D-glucan [periplasm] | several | - | EBJEKACP_03977 | -
1,4-alpha-D-glucan transport via ABC system (periplasm) | 1,4-alpha-D-glucan [periplasm] + ATP(4-) [cytosol] + water [cytosol] → 1,4-alpha-D-glucan [cytosol] + ADP(3-) [cytosol] + hydron [cytosol] + hydrogenphosphate [cytosol] | several | - | EBJEKACP_03972 and EBJEKACP_03974 and EBJEKACP_03976 and EBJEKACP_03973 | -
LalaDgluMdapDala (pentapeptide) transport via diffusion (extracellular to periplasm) | L-alanine-D-glutamate-meso-2,6-diaminoheptanedioate-D-alanine [extracellular space] ⇌ L-alanine-D-glutamate-meso-2,6-diaminoheptanedioate-D-alanine [periplasm] | several | - | EBJEKACP_00247 or EBJEKACP_00962 or EBJEKACP_01384 or EBJEKACP_02147 | -
Tetrapeptide (LalaDgluMdapDala) transport via ABC system (periplasm) | L-alanine-D-glutamate-meso-2,6-diaminoheptanedioate-D-alanine [periplasm] + ATP(4-) [cytosol] + water [cytosol] → L-alanine-D-glutamate-meso-2,6-diaminoheptanedioate-D-alanine [cytosol] + ADP(3-) [cytosol] + hydron [cytosol] + hydrogenphosphate [cytosol] | several | - | (EBJEKACP_01251 and EBJEKACP_01255 and EBJEKACP_01252 and EBJEKACP_01253 and EBJEKACP_01254) or (EBJEKACP_02110 and EBJEKACP_02113 and EBJEKACP_02111 and EBJEKACP_02112) | -
LalaDgluMdap (tripeptide) transport via diffusion (extracellular to periplasm) | L-alanine-D-glutamate-meso-2,6-diaminoheptanedioate [extracellular space] ⇌ L-alanine-D-glutamate-meso-2,6-diaminoheptanedioate [periplasm] | several | - | EBJEKACP_00247 or EBJEKACP_00962 or EBJEKACP_01384 or EBJEKACP_02147 | -
Tripeptide (LalaDgluMdap) transport via ABC system (periplasm) | L-alanine-D-glutamate-meso-2,6-diaminoheptanedioate [periplasm] + ATP(4-) [cytosol] + water [cytosol] → L-alanine-D-glutamate-meso-2,6-diaminoheptanedioate [cytosol] + ADP(3-) [cytosol] + hydron [cytosol] + hydrogenphosphate [cytosol] | several | - | (EBJEKACP_01253 and EBJEKACP_01255 and EBJEKACP_01252 and EBJEKACP_01343 and EBJEKACP_01254) or (EBJEKACP_02110 and EBJEKACP_02113 and EBJEKACP_02111 and EBJEKACP_02112) or (EBJEKACP_01253 and EBJEKACP_01255 and EBJEKACP_01254 and EBJEKACP_01252 and EBJEKACP_01251) | -
GlcNAc-anhMurNAc transport via diffusion (extracellular to periplasm) | N-Acetyl-D-glucosamine(anhydrous)N-Acetylmuramic acid [extracellular space] ⇌ N-Acetyl-D-glucosamine(anhydrous)N-Acetylmuramic acid [periplasm] | several | - | EBJEKACP_00247 or EBJEKACP_00962 or EBJEKACP_01384 or EBJEKACP_02147 | -
Transport (cytoplasm to periplasm) | Undecaprenyl phosphate-4-amino-4-deoxy-L-arabinose [cytosol] → Undecaprenyl phosphate-4-amino-4-deoxy-L-arabinose [periplasm] | several | - | EBJEKACP_02190 and EBJEKACP_02189 | -
2-Acyl-sn-glycero-3-phosphoethanolamine (n-C12:0) transporter via facilitated diffusion (periplasm) | 2-Acyl-sn-glycero-3-phosphoethanolamine (n-C12:0) [periplasm] → 2-Acyl-sn-glycero-3-phosphoethanolamine (n-C12:0) [cytosol] | several | - | EBJEKACP_02717 | -
2-Acyl-sn-glycero-3-phosphatidate (n-C12:0) transporter via facilitated diffusion (periplasm) | 2-dodecanoyl-sn-glycerol 3-phosphate [periplasm] → 2-dodecanoyl-sn-glycerol 3-phosphate [cytosol] | several | - | EBJEKACP_02717 | -
2-Acyl-sn-glycero-3-phosphoglycerol (n-C18:0) transporter via facilitated diffusion (periplasm) | 2-Acyl-sn-glycero-3-phosphoglycerol (n-C18:0) [periplasm] → 2-Acyl-sn-glycero-3-phosphoglycerol (n-C18:0) [cytosol] | several | - | EBJEKACP_02717 | -
2-Acyl-sn-glycero-3-phosphoglycerol (n-C14:1) transporter via facilitated diffusion (periplasm) | 2-Acyl-sn-glycero-3-phosphoglycerol (n-C14:1) [periplasm] → 2-Acyl-sn-glycero-3-phosphoglycerol (n-C14:1) [cytosol] | several | - | EBJEKACP_02717 | -
2-Acyl-sn-glycero-3-phosphoglycerol (n-C16:1) transporter via facilitated diffusion (periplasm) | 2-Acyl-sn-glycero-3-phosphoglycerol (n-C16:1) [periplasm] → 2-Acyl-sn-glycero-3-phosphoglycerol (n-C16:1) [cytosol] | several | - | EBJEKACP_02717 | -
2-Acyl-sn-glycero-3-phosphoglycerol (n-C18:1) transporter via facilitated diffusion (periplasm) | 2-Acyl-sn-glycero-3-phosphoglycerol (n-C18:1) [periplasm] → 2-Acyl-sn-glycero-3-phosphoglycerol (n-C18:1) [cytosol] | several | - | EBJEKACP_02717 | -
Phosphatidylglycerol transport via ABC system (n-C16:1, periplasm) | ATP(4-) [cytosol] + water [cytosol] + Phosphatidylglycerol (dihexadec-9-enoyl, n-C16:1) [cytosol] → ADP(3-) [cytosol] + hydron [cytosol] + Phosphatidylglycerol (dihexadec-9-enoyl, n-C16:1) [periplasm] + hydrogenphosphate [cytosol] | several | - | EBJEKACP_00947 | -
Phosphatidylglycerophosphate transport via ABC system (n-C12:0, periplasm) | ATP(4-) [cytosol] + water [cytosol] + Phosphatidylglycerophosphate (didodecanoyl, n-C12:0) [cytosol] → ADP(3-) [cytosol] + hydron [cytosol] + Phosphatidylglycerophosphate (didodecanoyl, n-C12:0) [periplasm] + hydrogenphosphate [cytosol] | several | - | EBJEKACP_00947 | -

Subsystem: Transport